One subsystem of Brevundimonas-naejangsanensis (paromita98/RECONSTRUCTION-OF-GENOME-SCALE-METABOLIC-MODEL), a genome-scale metabolic model of Brevundimonas naejangsanensis: 15 reactions and 3 genes.

reaction | equation | compartment | EC | gene rule | PMID
ATP:2'-deoxy-5-hydroxymethylcytidine-5'-diphosphate phosphotransferase | ATP + 2'-Deoxy-5-hydroxymethylcytidine-5'-diphosphate ⇌ ADP + 2'-Deoxy-5-hydroxymethylcytidine-5'-triphosphate | cytosol | 2.7.4.6 | NZ_CP032707_1_12503_12087 | -
ATP:UDP phosphotransferase | ATP + UDP ⇌ ADP + UTP | cytosol | 2.7.4.6 | NZ_CP032707_1_12503_12087 | -
ATP:GDP phosphotransferase | ATP + GDP ⇌ ADP + GTP | cytosol | 2.7.4.6 | NZ_CP032707_1_12503_12087 | -
ATP:nucleoside-diphosphate phosphotransferase | ATP + NDP ⇌ ADP + NTP | cytosol | 2.7.4.6 | NZ_CP032707_1_12503_12087 | -
ATP:CDP phosphotransferase | ATP + CDP ⇌ ADP + CTP | cytosol | 2.7.4.6 | NZ_CP032707_1_12503_12087 | -
ATP:IDP phosphotransferase | ATP + IDP ⇌ ADP + ITP | cytosol | 2.7.4.6 | NZ_CP032707_1_12503_12087 | -
ATP:dADP phosphotransferase | ATP + dADP ⇌ ADP + dATP | cytosol | 2.7.4.6 | NZ_CP032707_1_12503_12087 | -
ATP:dGDP phosphotransferase | ATP + dGDP ⇌ ADP + dGTP | cytosol | 2.7.4.6 | NZ_CP032707_1_12503_12087 | -
ATP:dTMP phosphotransferase | H+ + ATP + dTMP ⇌ ADP + dTDP | cytosol | 2.7.4.12, 2.7.4.13, 2.7.4.9 | NZ_CP032707_1_2639286_2639897 | -
ATP:dTDP phosphotransferase | ATP + dTDP ⇌ ADP + TTP | cytosol | 2.7.4.6 | NZ_CP032707_1_12503_12087 | -
ATP:dUMP phosphotransferase | H+ + ATP + dUMP ⇌ ADP + dUDP | cytosol | 2.7.4.12, 2.7.4.13, 2.7.4.9 | NZ_CP032707_1_2639286_2639897 | -
ATP:dUDP phosphotransferase | ATP + dUDP ⇌ ADP + dUTP | cytosol | 2.7.4.6 | NZ_CP032707_1_12503_12087 | -
ATP:dCDP phosphotransferase | ATP + dCDP ⇌ ADP + dCTP | cytosol | 2.7.4.6 | NZ_CP032707_1_12503_12087 | -
ATP:dIDP phosphotransferase | ATP + dIDP ⇌ ADP + dITP | cytosol | 2.7.4.6 | NZ_CP032707_1_12503_12087 | -
ATP:deoxynucleoside-phosphate phosphotransferase | ATP + Deoxynucleoside phosphate ⇌ ADP + Deoxynucleoside diphosphate | cytosol | 2.7.4.25, 2.7.4.14, 2.7.4.13 | NZ_CP032707_1_1672110_1672742 | -

Genes: NZ_CP032707_1_12503_12087, NZ_CP032707_1_2639286_2639897, NZ_CP032707_1_1672110_1672742

Subsystem: pyrimidine deoxyribonucleotide phosphorylation